Organism: Escherichia coli (strain B / REL606)
Category: Metabolite Pathway / Metabolic
Propagated by homology from SMP0000841

Summary
Galactose can be synthesized through two pathways: melibiose degradation involving an alpha galactosidase and lactose degradation involving a beta galactosidase. Melibiose is first transported inside the cell through the melibiose:Li+/Na+/H+ symporter. Once inside the cell, melibiose is degraded through alpha galactosidase into an alpha-D-galactose and a beta-D-glucose. The beta-D-glucose is phosphorylated by a glucokinase to produce a beta-D-glucose-6-phosphate which can spontaneously be turned into a alpha D glucose 6 phosphate. This alpha D-glucose-6-phosphate is metabolized into a glucose -1-phosphate through a phosphoglucomutase-1. The glucose -1-phosphate is transformed into a uridine diphosphate glucose through UTP--glucose-1-phosphate uridylyltransferase. The product, uridine diphosphate glucose, can undergo a reversible reaction in which it can be turned into uridine diphosphategalactose through an UDP-glucose 4-epimerase. Galactose can also be produced by lactose degradation involving a lactose permease to uptake lactose from the environment and a beta-galactosidase to turn lactose into Beta-D-galactose. Beta-D-galactose can also be uptaken from the environment through a galactose proton symporter. Galactose is degraded through the following process: Beta-D-galactose is introduced into the cytoplasm through a galactose proton symporter, or it can be synthesized from an alpha lactose that is introduced into the cytoplasm through a lactose permease. Alpha lactose interacts with water through a beta-galactosidase resulting in a beta-D-glucose and beta-D-galactose. Beta-D-galactose is isomerized into D-galactose. D-Galactose undergoes phosphorylation through a galactokinase, hence producing galactose 1 phosphate. On the other side of the pathway, a gluose-1-phosphate (product of the interaction of alpha-D-glucose 6-phosphate with a phosphoglucomutase resulting in a alpha-D-glucose-1-phosphate, an isomer of Glucose 1-phosphate, or an isomer of Beta-D-glucose 1-phosphate) interacts with UTP and a hydrogen ion in order to produce a uridine diphosphate glucose. This is followed by the interaction of galactose-1-phosphate with an established amount of uridine diphosphate glucose through a galactose-1-phosphate uridylyltransferase, which in turn output a glucose-1-phosphate and a uridine diphosphate galactose. The glucose -1-phosphate is transformed into a uridine diphosphate glucose through UTP--glucose-1-phosphate uridylyltransferase. The product, uridine diphosphate glucose, can undergo a reversible reaction in which it can be turned into uridine diphosphategalactose through an UDP-glucose 4-epimerase, and so the cycle can keep going as long as more lactose or galactose is imported into the cell

Pathway: Galactose Metabolism (SMP0401515)